A KEGG organism pathway
Organism: Arthrobacter sp. PAMC25284 (Prokaryotes > Bacteria > Actinomycetota > Arthrobacter)
Projected from a reference pathway through KEGG orthologs, so not all of it need apply to this organism.
Only part of this genome's gene assignments is listed here.

[Reactions]
- sn-Glycero-3-phosphocholine => sn-Glycerol 3-phosphate + Choline. sn-Glycero-3-phosphocholine + H2O <=> Choline + sn-Glycerol 3-phosphate (R01030, EC 3.1.4.46). Catalysed by glycerophosphoryl diester phosphodiesterase: KY499_11250.
- sn-Glycero-3-phosphoethanolamine => Ethanolamine + sn-Glycerol 3-phosphate. sn-Glycero-3-phosphoethanolamine + H2O <=> Ethanolamine + sn-Glycerol 3-phosphate (R01470, EC 3.1.4.46). Catalysed by glycerophosphoryl diester phosphodiesterase: KY499_11250.
- CDP-diacylglycerol => Phosphatidylglycerophosphate. CDP-diacylglycerol + sn-Glycerol 3-phosphate <=> CMP + Phosphatidylglycerophosphate (R01801, EC 2.7.8.5). Catalysed by CDP-diacylglycerol---glycerol-3-phosphate 3-phosphatidyltransferase: pgsA (KY499_05645).
- Phosphatidylglycerol => Cardiolipin. 2 Phosphatidylglycerol <=> Cardiolipin + Glycerol (R07390, EC 2.7.8.-). Catalysed by cardiolipin synthase A/B: cls (KY499_12925).

The pathway described above: Glycerophospholipid metabolism - Arthrobacter sp. PAMC25284
KEGG pathway artc00564
Class: Metabolism > Lipid metabolism
